# Biosynthesis of secondary metabolites - Heliomicrobium modesticaldum (part 2 of 2)
KEGG pathway hmo01110
Organism: Heliomicrobium modesticaldum (Prokaryotes > Bacteria > Clostridia > Heliomicrobium)
Genes are placed on KEGG's reference pathway by orthology. The organism may not use every step.

Further reactions
* Acetyl-CoA <=> Malonyl-CoA. ATP + Acetyl-CoA + HCO3- <=> ADP + Orthophosphate + Malonyl-CoA (R00742, EC 6.4.1.2). Catalysed by acetyl-CoA carboxylase, biotin carboxylase subunit: accC (HM1_0283); acetyl-CoA carboxylase carboxyl transferase subunit alpha: accA (HM1_0080); acetyl-CoA carboxylase carboxyl transferase subunit beta: accD (HM1_0081).
* Acetate <=> Acetyl-CoA. ATP + Acetate + CoA <=> AMP + Diphosphate + Acetyl-CoA (R00235, EC 6.2.1.1). Catalysed by acetyl-CoA synthetase: acsA (HM1_0951).
* Propanoyl-CoA + Acetyl-CoA <=> 2-Methylacetoacetyl-CoA. Propanoyl-CoA + Acetyl-CoA <=> CoA + 2-Methylacetoacetyl-CoA (R00927, EC 2.3.1.16). Catalysed by acetyl-CoA acyltransferase: HM1_0072.
* Malonyl-CoA <=> Dodecanoyl-[acyl-carrier protein]. Malonyl-CoA + Acetyl-CoA <=> Dodecanoyl-[acyl-carrier protein] (R11671). Catalysed by 3-oxoacyl-[acyl-carrier protein] reductase: fabG (HM1_1246), fabG (HM1_2165); [acyl-carrier-protein] S-malonyltransferase: fabD.
* L-Aspartate <=> Oxaloacetate. L-Aspartate + 2-Oxoglutarate <=> Oxaloacetate + L-Glutamate (R00355, EC 2.6.1.1). Catalysed by aspartate aminotransferase: aspB; aspartate aminotransferase: aspB.
* Oxaloacetate <=> Phosphoenolpyruvate. ATP + Oxaloacetate <=> ADP + Phosphoenolpyruvate + CO2 (R00341, EC 4.1.1.49). Catalysed by phosphoenolpyruvate carboxykinase (ATP): pckA (HM1_2773).
* Phosphoenolpyruvate + Glycerone <=> Pyruvate + Glycerone phosphate (R01012, EC 2.7.1.121). Catalysed by phosphoenolpyruvate---glycerone phosphotransferase subunit DhaK: dhaK (HM1_0840).
* 3-(O-Geranylgeranyl)-sn-glycerol 1-phosphate <=> 2,3-Bis-(O-geranylgeranyl)-sn-glycerol 1-phosphate. Geranylgeranyl diphosphate + 3-(O-Geranylgeranyl)-sn-glycerol 1-phosphate <=> Diphosphate + 2,3-Bis-(O-geranylgeranyl)-sn-glycerol 1-phosphate (R04520, EC 2.5.1.42). Catalysed by geranylgeranylglycerol-phosphate geranylgeranyltransferase: ubiA (HM1_3117).
* sn-Glycerol 1-phosphate <=> Heptaprenylglyceryl phosphate. sn-Glycerol 1-phosphate + all-trans-Heptaprenyl diphosphate <=> Heptaprenylglyceryl phosphate + Diphosphate (R12699, EC 2.5.1.-). Catalysed by heptaprenylglyceryl phosphate synthase: HM1_3144.
* Pyruvate <=> Phosphoenolpyruvate. ATP + Pyruvate <=> ADP + Phosphoenolpyruvate (R00200, EC 2.7.1.40). Catalysed by pyruvate kinase: pykA (HM1_0076), pykA (HM1_1600).
* Pyruvate <=> Acetyl-CoA. 2 Reduced ferredoxin + Acetyl-CoA + CO2 + 2 H+ <=> 2 Oxidized ferredoxin + Pyruvate + CoA (R01196, EC 1.2.7.1, 1.2.7.11). Catalysed by 2-oxoglutarate/2-oxoacid ferredoxin oxidoreductase subunit alpha: oorA (HM1_0358), oorA (HM1_0805), korA (HM1_2766); 2-oxoglutarate/2-oxoacid ferredoxin oxidoreductase subunit beta: HM1_0359, HM1_0804, oorB (HM1_2763); pyruvate-ferredoxin/flavodoxin oxidoreductase: HM1_0807.
* 4-Coumarate <=> 4-Hydroxystyrene. 4-Coumarate <=> 4-Hydroxystyrene + CO2 (R02952, EC 4.1.1.102). Catalysed by flavin prenyltransferase: ubiX.
* L-Tyrosine <=> 3-(4-Hydroxyphenyl)pyruvate. L-Tyrosine + 2-Oxoglutarate <=> 3-(4-Hydroxyphenyl)pyruvate + L-Glutamate (R00734, EC 2.6.1.1, 2.6.1.9). Catalysed by aspartate aminotransferase: aspB; histidinol-phosphate aminotransferase: hisC; aspartate aminotransferase: aspB.
* Dimethylallyl diphosphate <=> tRNA containing 6-isopentenyladenosine. Dimethylallyl diphosphate + tRNA adenine <=> Diphosphate + tRNA containing 6-isopentenyladenosine (R01122, EC 2.5.1.75). Catalysed by tRNA dimethylallyltransferase: miaA (HM1_2581).
* Dimethylallyl diphosphate <=> 1-Hydroxy-2-methyl-2-butenyl 4-diphosphate. Dimethylallyl diphosphate + 2 Oxidized ferredoxin + H2O <=> 1-Hydroxy-2-methyl-2-butenyl 4-diphosphate + 2 Reduced ferredoxin + 2 H+ (R08210, EC 1.17.7.4). Catalysed by 4-hydroxy-3-methylbut-2-en-1-yl diphosphate reductase: ispH.
* Chorismate <=> 3-[(1-Carboxyvinyl)oxy]benzoate. Chorismate <=> 3-[(1-Carboxyvinyl)oxy]benzoate + H2O (R10666, EC 4.2.1.151). Catalysed by chorismate dehydratase: HM1_1948.
* 3-[(1-Carboxyvinyl)oxy]benzoate <=> 6-Amino-6-deoxyfutalosine. S-Adenosyl-L-methionine + 3-[(1-Carboxyvinyl)oxy]benzoate + H2O <=> 6-Amino-6-deoxyfutalosine + L-Methionine + HCO3- (R10667, EC 2.5.1.120). Catalysed by aminodeoxyfutalosine synthase: HM1_1947.
* Dehypoxanthine futalosine <=> Cyclic dehypoxanthine futalosine. Dehypoxanthine futalosine + S-Adenosyl-L-methionine <=> Cyclic dehypoxanthine futalosine + 5'-Deoxyadenosine + L-Methionine (R08588, EC 1.21.98.1). Catalysed by cyclic dehypoxanthinyl futalosine synthase: HM1_1949.
* 2-Oxoglutarate <=> Succinyl-CoA. 2 Reduced ferredoxin + Succinyl-CoA + CO2 + 2 H+ <=> 2 Oxidized ferredoxin + 2-Oxoglutarate + CoA (R01197, EC 1.2.7.11, 1.2.7.3). Catalysed by 2-oxoglutarate/2-oxoacid ferredoxin oxidoreductase subunit alpha: oorA, korA; 2-oxoglutarate/2-oxoacid ferredoxin oxidoreductase subunit beta: HM1_0359, HM1_0804, oorB; 2-oxoglutarate ferredoxin oxidoreductase subunit delta: HM1_0357, oorD (HM1_0802), HM1_2767; 2-oxoglutarate ferredoxin oxidoreductase subunit gamma: HM1_0360, oorC (HM1_0803), korC (HM1_2762).
* L-Glutamate <=> 2-Oxoglutarate. 2 L-Glutamate + NADP+ <=> L-Glutamine + 2-Oxoglutarate + NADPH + H+ (R00114, EC 1.4.1.13). Catalysed by glutamate synthase (NADPH) large chain: gltB (HM1_1037); glutamate synthase (NADPH) small chain: gltD (HM1_0290), HM1_0999, gltD (HM1_1039).
* L-Glutamate <=> L-Glutamyl 5-phosphate. ATP + L-Glutamate <=> ADP + L-Glutamyl 5-phosphate (R00239, EC 2.7.2.11). Catalysed by glutamate 5-kinase: proB (HM1_2703).
* L-Glutamate <=> N-Acetyl-L-glutamate. Acetyl-CoA + L-Glutamate <=> CoA + N-Acetyl-L-glutamate (R00259, EC 2.3.1.1). Catalysed by amino-acid N-acetyltransferase: HM1_0111; glutamate N-acetyltransferase / amino-acid N-acetyltransferase: argJ (HM1_1429).
* N-Acetyl-L-glutamate <=> N-Acetyl-L-glutamate 5-phosphate. ATP + N-Acetyl-L-glutamate <=> ADP + N-Acetyl-L-glutamate 5-phosphate (R02649, EC 2.7.2.8). Catalysed by acetylglutamate kinase: argB (HM1_1430).
* Protoporphyrin <=> Magnesium protoporphyrin. ATP + Protoporphyrin + Magnesium cation + H2O <=> ADP + Orthophosphate + Magnesium protoporphyrin + 2 H+ (R03877, EC 6.6.1.1). Catalysed by magnesium chelatase subunit H: bchH (HM1_0682); magnesium chelatase subunit D: bchD (HM1_0683); magnesium chelatase subunit I: bchI (HM1_0684).
* Magnesium protoporphyrin <=> Magnesium protoporphyrin monomethyl ester. S-Adenosyl-L-methionine + Magnesium protoporphyrin <=> S-Adenosyl-L-homocysteine + Magnesium protoporphyrin monomethyl ester (R04237, EC 2.1.1.11). Catalysed by magnesium-protoporphyrin O-methyltransferase: bchM (HM1_0689).
* 13(1)-Oxo-magnesium-protoporphyrin IX 13-monomethyl ester <=> Divinylprotochlorophyllide. 13(1)-Oxo-magnesium-protoporphyrin IX 13-monomethyl ester + S-Adenosyl-L-methionine <=> Divinylprotochlorophyllide + 5'-Deoxyadenosine + L-Methionine (R06270, EC 1.21.98.3). Catalysed by anaerobic magnesium-protoporphyrin IX monomethyl ester cyclase: bchE (HM1_0688).
* 13(1)-Hydroxy-magnesium-protoporphyrin IX 13-monomethyl ester <=> 13(1)-Oxo-magnesium-protoporphyrin IX 13-monomethyl ester. 13(1)-Hydroxy-magnesium-protoporphyrin IX 13-monomethyl ester + S-Adenosyl-L-methionine <=> 13(1)-Oxo-magnesium-protoporphyrin IX 13-monomethyl ester + 5'-Deoxyadenosine + L-Methionine (R06269, EC 1.21.98.3). Catalysed by anaerobic magnesium-protoporphyrin IX monomethyl ester cyclase: bchE.
* Magnesium protoporphyrin monomethyl ester <=> 13(1)-Hydroxy-magnesium-protoporphyrin IX 13-monomethyl ester. Magnesium protoporphyrin monomethyl ester + S-Adenosyl-L-methionine + H2O <=> 13(1)-Hydroxy-magnesium-protoporphyrin IX 13-monomethyl ester + 5'-Deoxyadenosine + L-Methionine (R06268, EC 1.21.98.3). Catalysed by anaerobic magnesium-protoporphyrin IX monomethyl ester cyclase: bchE.
* 3-Phospho-D-glycerate <=> 3-Phospho-D-glyceroyl phosphate. ATP + 3-Phospho-D-glycerate <=> ADP + 3-Phospho-D-glyceroyl phosphate (R01512, EC 2.7.2.3). Catalysed by phosphoglycerate kinase: pgk (HM1_1312), pgk (HM1_1603).
* 3-Phospho-D-glycerate <=> 3-Phosphonooxypyruvate. 3-Phospho-D-glycerate + NAD+ <=> 3-Phosphonooxypyruvate + NADH + H+ (R01513, EC 1.1.1.95). Catalysed by D-3-phosphoglycerate dehydrogenase / 2-oxoglutarate reductase: serA (HM1_0851).
* L-Serine <=> Pyruvate. L-Serine <=> Pyruvate + Ammonia (R00220, EC 4.3.1.19). Catalysed by threonine dehydratase: ilvA (HM1_0731).
* L-Serine <=> O-Phospho-L-serine. O-Phospho-L-serine + H2O <=> L-Serine + Orthophosphate (R00582, EC 3.1.3.3). Catalysed by phosphoserine phosphatase: serB (HM1_2542); phosphoserine phosphatase: phoE (HM1_2405).
* O-Phospho-L-serine <=> 3-Phosphonooxypyruvate. O-Phospho-L-serine + 2-Oxoglutarate <=> 3-Phosphonooxypyruvate + L-Glutamate (R04173, EC 2.6.1.52). Catalysed by phosphoserine aminotransferase: serC (HM1_2036).
* L-Cystathionine <=> L-Homocysteine. L-Cystathionine + H2O <=> L-Homocysteine + Ammonia + Pyruvate (R01286, EC 4.4.1.13). Catalysed by cysteine-S-conjugate beta-lyase: metC (HM1_1731).
* L-Homocysteine <=> L-Methionine. 5-Methyltetrahydrofolate + L-Homocysteine <=> Tetrahydrofolate + L-Methionine (R00946, EC 2.1.1.13). Catalysed by 5-methyltetrahydrofolate--homocysteine methyltransferase: HM1_1721, metH (HM1_2499).
* 2-(2'-Methylthio)ethylmalic acid <=> 3-(2'-Methylthio)ethylmalic acid (R08620, EC 4.2.1.170). Catalysed by 3-isopropylmalate/(R)-2-methylmalate dehydratase large subunit: leuC.
* 2-Oxo-5-methylthiopentanoic acid <=> Homomethionine. 2-Oxo-5-methylthiopentanoic acid + L-Amino acid <=> Homomethionine + 2-Oxo acid (R08622, EC 2.6.1.-). Catalysed by branched-chain amino acid aminotransferase: ilvE.
* D-Glycerate <=> 2-Phospho-D-glycerate. D-Glycerate + ATP <=> 2-Phospho-D-glycerate + ADP (R08572, EC 2.7.1.165). Catalysed by glycerate 2-kinase: garK (HM1_0193).
* 2-Phospho-D-glycerate <=> Phosphoenolpyruvate. 2-Phospho-D-glycerate <=> Phosphoenolpyruvate + H2O (R00658, EC 4.2.1.11). Catalysed by enolase 1/2/3: eno (HM1_1316), eno (HM1_1605).
* 2-Phospho-D-glycerate <=> 3-Phospho-D-glycerate (R01518, EC 5.4.2.12). Catalysed by 2,3-bisphosphoglycerate-independent phosphoglycerate mutase: gpmI (HM1_1315).
* Ammonia <=> Carbamoyl phosphate. ATP + Ammonia + HCO3- <=> ADP + Carbamoyl phosphate + H2O (R00150, EC 2.7.2.2). Catalysed by carbamate kinase: arcC (HM1_2643).
* Ammonia <=> L-Glutamine. L-Glutamine + H2O <=> L-Glutamate + Ammonia (R00256, EC 6.3.5.5). Catalysed by carbamoyl-phosphate synthase large subunit: carB; carbamoyl-phosphate synthase small subunit: carA.
* L-Proline <=> (S)-1-Pyrroline-5-carboxylate. L-Proline + NAD+ <=> (S)-1-Pyrroline-5-carboxylate + NADH + H+ (R01248, EC 1.5.1.2). Catalysed by pyrroline-5-carboxylate reductase: proC (HM1_2091).
* L-Proline <=> (S)-1-Pyrroline-5-carboxylate. L-Proline + NADP+ <=> (S)-1-Pyrroline-5-carboxylate + NADPH + H+ (R01251, EC 1.5.1.2). Catalysed by pyrroline-5-carboxylate reductase: proC.
* ATP + Glycerol <=> ADP + sn-Glycerol 3-phosphate (R00847, EC 2.7.1.30). Catalysed by glycerol kinase: glpK (HM1_1596).
* CDP-diacylglycerol <=> Phosphatidylserine. CDP-diacylglycerol + L-Serine <=> CMP + Phosphatidylserine (R01800, EC 2.7.8.8). Catalysed by CDP-diacylglycerol---serine O-phosphatidyltransferase: pssA (HM1_2544).
* Phosphatidylserine <=> Phosphatidylethanolamine. Phosphatidylserine <=> Phosphatidylethanolamine + CO2 (R02055, EC 4.1.1.65). Catalysed by phosphatidylserine decarboxylase: psd (HM1_2775).
* Phosphatidate <=> CDP-diacylglycerol. CTP + Phosphatidate <=> Diphosphate + CDP-diacylglycerol (R01799, EC 2.7.7.41). Catalysed by phosphatidate cytidylyltransferase: cdsA (HM1_2262).
* Phosphatidate <=> 1-Acyl-sn-glycerol 3-phosphate. Phosphatidate + CoA <=> 1-Acyl-sn-glycerol 3-phosphate + Acyl-CoA (R02241, EC 2.3.1.51). Catalysed by 1-acyl-sn-glycerol-3-phosphate acyltransferase: plsC (HM1_1929).
* Phosphatidylcholine <=> 1,2-Diacyl-sn-glycerol. Phosphatidylcholine + H2O <=> 1,2-Diacyl-sn-glycerol + Choline phosphate (R01312, EC 3.1.4.3). Catalysed by phospholipase C: HM1_3138.
* 1,2-Diacyl-sn-glycerol <=> Phosphatidate. ATP + 1,2-Diacyl-sn-glycerol <=> ADP + Phosphatidate (R02240, EC 2.7.1.107). Catalysed by diacylglycerol kinase (ATP): dgkA (HM1_2449).
* Phosphatidylethanolamine <=> 1,2-Diacyl-sn-glycerol. Phosphatidylethanolamine + H2O <=> 1,2-Diacyl-sn-glycerol + Ethanolamine phosphate (R02052, EC 3.1.4.3). Catalysed by phospholipase C: HM1_3138.
* ADP <=> ATP. ATP + NDP <=> ADP + Nucleoside triphosphate (R00331, EC 2.7.4.6). Catalysed by nucleoside-diphosphate kinase: ndk (HM1_0677).
* L-Glutamate 5-semialdehyde <=> L-Glutamyl 5-phosphate. L-Glutamate 5-semialdehyde + Orthophosphate + NADP+ <=> L-Glutamyl 5-phosphate + NADPH + H+ (R03313, EC 1.2.1.41). Catalysed by glutamate-5-semialdehyde dehydrogenase: proA (HM1_2702).
* N-Acetyl-L-glutamate 5-semialdehyde <=> N-Acetyl-L-glutamate 5-phosphate. N-Acetyl-L-glutamate 5-semialdehyde + Orthophosphate + NADP+ <=> N-Acetyl-L-glutamate 5-phosphate + NADPH + H+ (R03443, EC 1.2.1.38). Catalysed by N-acetyl-gamma-glutamyl-phosphate reductase: argC (HM1_1428).
* S-Adenosylmethioninamine + Putrescine <=> Spermidine. S-Adenosylmethioninamine + Putrescine <=> 5'-Methylthioadenosine + Spermidine (R01920, EC 2.5.1.16). Catalysed by spermidine synthase: speE (HM1_1758).
* sn-Glycerol 3-phosphate <=> Glycerone phosphate. sn-Glycerol 3-phosphate + NAD+ <=> Glycerone phosphate + NADH + H+ (R00842, EC 1.1.1.94). Catalysed by glycerol-3-phosphate dehydrogenase (NAD(P)+): gpsA (HM1_1987).
* sn-Glycerol 3-phosphate <=> Glycerone phosphate. sn-Glycerol 3-phosphate + NADP+ <=> Glycerone phosphate + NADPH + H+ (R00844, EC 1.1.1.94). Catalysed by glycerol-3-phosphate dehydrogenase (NAD(P)+): gpsA.
* sn-Glycerol 3-phosphate <=> Glycerone phosphate. sn-Glycerol 3-phosphate + FAD <=> Glycerone phosphate + FADH2 (R00848, EC 1.1.5.3). Catalysed by glycerol-3-phosphate dehydrogenase: glpA (HM1_1597); glycerol-3-phosphate dehydrogenase subunit B: glpB (HM1_1598); glycerol-3-phosphate dehydrogenase subunit C: glpC (HM1_1599).
* sn-Glycerol 3-phosphate <=> 1-Acyl-sn-glycerol 3-phosphate. Acyl phosphate + sn-Glycerol 3-phosphate <=> 1-Acyl-sn-glycerol 3-phosphate + Orthophosphate (R12241, EC 2.3.1.275). Catalysed by acyl phosphate:glycerol-3-phosphate acyltransferase: HM1_1986, HM1_2546.
* D-Ribulose 5-phosphate <=> D-Xylulose 5-phosphate (R01529, EC 5.1.3.1). Catalysed by ribulose-phosphate 3-epimerase: rpe (HM1_2140).
* 2-Polyprenyl-6-methoxy-1,4-benzoquinone <=> 2-Polyprenyl-3-methyl-6-methoxy-1,4-benzoquinone. 2-Polyprenyl-6-methoxy-1,4-benzoquinone + S-Adenosyl-L-methionine <=> 2-Polyprenyl-3-methyl-6-methoxy-1,4-benzoquinone + S-Adenosyl-L-homocysteine (R08774). Catalysed by demethylmenaquinone methyltransferase / 2-methoxy-6-polyprenyl-1,4-benzoquinol methylase: ubiE.
* D-Fructose 6-phosphate <=> D-Fructose 1,6-bisphosphate. ATP + D-Fructose 6-phosphate <=> ADP + D-Fructose 1,6-bisphosphate (R00756, EC 2.7.1.11). Catalysed by 6-phosphofructokinase 1: pfkA (HM1_0078); ATP-dependent phosphofructokinase / diphosphate-dependent phosphofructokinase: pfk (HM1_0103).
* D-Fructose 1,6-bisphosphate <=> Glycerone phosphate + D-Glyceraldehyde 3-phosphate (R01068, EC 4.1.2.13). Catalysed by fructose-bisphosphate aldolase, class II: fbaA (HM1_1076); fructose-bisphosphate aldolase / 2-amino-3,7-dideoxy-D-threo-hept-6-ulosonate synthase: HM1_1787.
* D-Glyceraldehyde 3-phosphate <=> Glycerone phosphate (R01015, EC 5.3.1.1). Catalysed by triosephosphate isomerase (TIM): tpiA (HM1_1313), tpiA (HM1_1604).
* D-Glyceraldehyde 3-phosphate <=> 3-Phospho-D-glyceroyl phosphate. D-Glyceraldehyde 3-phosphate + Orthophosphate + NAD+ <=> 3-Phospho-D-glyceroyl phosphate + NADH + H+ (R01061, EC 1.2.1.12). Catalysed by glyceraldehyde 3-phosphate dehydrogenase (phosphorylating): gapA (HM1_1311), gapA (HM1_1602), gapA (HM1_2603).
* D-Glyceraldehyde 3-phosphate + D-Fructose 6-phosphate <=> D-Erythrose 4-phosphate + D-Xylulose 5-phosphate. D-Fructose 6-phosphate + D-Glyceraldehyde 3-phosphate <=> D-Erythrose 4-phosphate + D-Xylulose 5-phosphate (R01067, EC 2.2.1.1). Catalysed by transketolase: tktN (HM1_1268), tktC (HM1_1269).
* D-Glyceraldehyde 3-phosphate + Sedoheptulose 7-phosphate <=> D-Xylulose 5-phosphate + D-Ribose 5-phosphate. Sedoheptulose 7-phosphate + D-Glyceraldehyde 3-phosphate <=> D-Ribose 5-phosphate + D-Xylulose 5-phosphate (R01641, EC 2.2.1.1). Catalysed by transketolase: tktN, tktC.
* D-Ribose 5-phosphate <=> 5-Phospho-alpha-D-ribose 1-diphosphate. ATP + D-Ribose 5-phosphate <=> AMP + 5-Phospho-alpha-D-ribose 1-diphosphate (R01049, EC 2.7.6.1). Catalysed by ribose-phosphate pyrophosphokinase: prs (HM1_0727).
* D-Ribose 5-phosphate <=> D-Ribulose 5-phosphate (R01056, EC 5.3.1.6). Catalysed by ribose 5-phosphate isomerase B: rpiB (HM1_1088).
* D-Glyceraldehyde 3-phosphate + Sedoheptulose 7-phosphate <=> D-Erythrose 4-phosphate + D-Fructose 6-phosphate. Sedoheptulose 7-phosphate + D-Glyceraldehyde 3-phosphate <=> D-Erythrose 4-phosphate + D-Fructose 6-phosphate (R08575, EC 2.2.1.2). Catalysed by transaldolase: HM1_1077.
* D-Fructose 6-phosphate <=> D-Fructose 1,6-bisphosphate. D-Fructose 1,6-bisphosphate + H2O <=> D-Fructose 6-phosphate + Orthophosphate (R00762, EC 3.1.3.11). Catalysed by fructose-1,6-bisphosphatase II: glpX (HM1_1078).
* L-Aspartate 4-semialdehyde + 6-Deoxy-5-ketofructose 1-phosphate <=> 2-Amino-3,7-dideoxy-D-threo-hept-6-ulosonic acid. L-Aspartate 4-semialdehyde + 6-Deoxy-5-ketofructose 1-phosphate <=> 2-Amino-3,7-dideoxy-D-threo-hept-6-ulosonic acid + Hydroxypyruvaldehyde phosphate (R08568, EC 2.2.1.10). Catalysed by fructose-bisphosphate aldolase / 2-amino-3,7-dideoxy-D-threo-hept-6-ulosonate synthase: HM1_1787.
* D-Fructose 6-phosphate <=> D-Fructose 1,6-bisphosphate. Diphosphate + D-Fructose 6-phosphate <=> Orthophosphate + D-Fructose 1,6-bisphosphate (R00764, EC 2.7.1.90). Catalysed by ATP-dependent phosphofructokinase / diphosphate-dependent phosphofructokinase: pfk.
* Indole <=> L-Tryptophan. L-Serine + Indole <=> L-Tryptophan + H2O (R00674, EC 4.2.1.20). Catalysed by tryptophan synthase alpha chain: trpA; tryptophan synthase beta chain: trpB; tryptophan synthase beta chain: HM1_3061.
* S-Adenosyl-L-methionine <=> S-Adenosylmethioninamine. S-Adenosyl-L-methionine + H+ <=> S-Adenosylmethioninamine + CO2 (R00178, EC 4.1.1.50). Catalysed by S-adenosylmethionine decarboxylase: speD (HM1_0215), speD (HM1_1062), speH (HM1_1641).
* L-Arginine <=> Agmatine. L-Arginine <=> Agmatine + CO2 (R00566, EC 4.1.1.19). Catalysed by arginine decarboxylase: speA (HM1_0760); arginine decarboxylase: pdaD (HM1_1757).
* Agmatine <=> N-Carbamoylputrescine. Agmatine + H2O <=> N-Carbamoylputrescine + Ammonia (R01416, EC 3.5.3.12). Catalysed by agmatine deiminase: aguA (HM1_2344).
* Prephenate <=> 3-(4-Hydroxyphenyl)pyruvate. Prephenate + NAD+ <=> 3-(4-Hydroxyphenyl)pyruvate + CO2 + NADH + H+ (R01728, EC 1.3.1.12). Catalysed by prephenate dehydrogenase: tyrA (HM1_1926).
* Isocitrate <=> Oxalosuccinate. Isocitrate + NADP+ <=> Oxalosuccinate + NADPH + H+ (R01899, EC 1.1.1.42). Catalysed by isocitrate dehydrogenase: icd (HM1_1471).
* Oxalosuccinate <=> 2-Oxoglutarate. Oxalosuccinate <=> 2-Oxoglutarate + CO2 (R00268, EC 1.1.1.42). Catalysed by isocitrate dehydrogenase: icd.
* (S)-Malate <=> Fumarate. (S)-Malate <=> Fumarate + H2O (R01082, EC 4.2.1.2). Catalysed by fumarate hydratase subunit alpha: ttdA (HM1_0463); fumarate hydratase subunit beta: fumB (HM1_0464).
* alpha-D-Glucose 6-phosphate <=> beta-D-Glucose 6-phosphate (R02739, EC 5.3.1.9). Catalysed by glucose-6-phosphate isomerase: pgi (HM1_1300).
* alpha-D-Glucose 6-phosphate <=> beta-D-Fructose 6-phosphate (R02740, EC 5.3.1.9). Catalysed by glucose-6-phosphate isomerase: pgi.
* alpha-D-Glucose 6-phosphate <=> D-Fructose 6-phosphate (R13199, EC 5.3.1.9). Catalysed by glucose-6-phosphate isomerase: pgi.
* D-Glucose 6-phosphate <=> D-Glucose. ATP + D-Glucose <=> ADP + D-Glucose 6-phosphate (R00299, EC 2.7.1.1). Catalysed by hexokinase: HM1_0763.
* D-Glucose 6-phosphate <=> D-Fructose 6-phosphate (R00771, EC 5.3.1.9). Catalysed by glucose-6-phosphate isomerase: pgi.
* Starch <=> D-Glucose 1-phosphate. Starch + Orthophosphate <=> Amylose + D-Glucose 1-phosphate (R02111, EC 2.4.1.1). Catalysed by glycogen phosphorylase: glgP (HM1_0218), glgP (HM1_2568); 4-alpha-glucanotransferase: malQ (HM1_1305).
* L-Homoserine <=> O-Succinyl-L-homoserine. Succinyl-CoA + L-Homoserine <=> CoA + O-Succinyl-L-homoserine (R01777, EC 2.3.1.46). Catalysed by homoserine O-acetyltransferase/O-succinyltransferase: metX (HM1_0095).
* O-Succinyl-L-homoserine <=> Succinate + L-Cystathionine. O-Succinyl-L-homoserine + L-Cysteine <=> L-Cystathionine + Succinate (R03260, EC 2.5.1.48). Catalysed by cystathionine gamma-synthase: metB (HM1_1730).
* Succinate <=> Succinyl-CoA. ATP + Succinate + CoA <=> ADP + Orthophosphate + Succinyl-CoA (R00405, EC 6.2.1.5). Catalysed by succinyl-CoA synthetase alpha subunit: sucD (HM1_0375); succinyl-CoA synthetase beta subunit: sucC (HM1_0374).
* Succinate <=> Fumarate. Quinone + Succinate <=> Hydroquinone + Fumarate (R02164, EC 1.3.5.1). Catalysed by succinate dehydrogenase flavoprotein subunit: sdhA (HM1_0372); succinate dehydrogenase iron-sulfur subunit: sdhB (HM1_0373); succinate dehydrogenase cytochrome b subunit: sdhC (HM1_0371).
* Succinate <=> Succinyl-CoA. Succinyl-CoA + Acetate <=> Acetyl-CoA + Succinate (R10343, EC 2.8.3.18). Catalysed by succinyl-CoA:acetate CoA-transferase: HM1_0345, HM1_1448.
* L-Threonine <=> 2-Oxobutanoate. L-Threonine <=> 2-Oxobutanoate + Ammonia (R00996, EC 4.3.1.19). Catalysed by threonine dehydratase: ilvA.
* Aminofructose 6-phosphate <=> Iminoerythrose 4-phosphate. Aminofructose 6-phosphate + D-Ribose 5-phosphate <=> Iminoerythrose 4-phosphate + Sedoheptulose 7-phosphate (R06590, EC 2.2.1.1). Catalysed by transketolase: tktN, tktC.
* AMP <=> ADP. ATP + AMP <=> 2 ADP (R00127, EC 2.7.4.3). Catalysed by adenylate kinase: adk (HM1_1399).
* IMP <=> 1-(5'-Phosphoribosyl)-5-formamido-4-imidazolecarboxamide. IMP + H2O <=> 1-(5'-Phosphoribosyl)-5-formamido-4-imidazolecarboxamide (R01127, EC 3.5.4.10). Catalysed by phosphoribosylaminoimidazolecarboxamide formyltransferase / IMP cyclohydrolase: purH (HM1_3106).
* IMP <=> Xanthosine 5'-phosphate. IMP + NAD+ + H2O <=> Xanthosine 5'-phosphate + NADH + H+ (R01130, EC 1.1.1.205). Catalysed by IMP dehydrogenase: guaB (HM1_2408).
* Xanthosine 5'-phosphate <=> Xanthine. Xanthosine 5'-phosphate + Diphosphate <=> Xanthine + 5-Phospho-alpha-D-ribose 1-diphosphate (R02142, EC 2.4.2.22, 2.4.2.8). Catalysed by hypoxanthine phosphoribosyltransferase: hpt (HM1_0058); xanthine phosphoribosyltransferase: xpt (HM1_1451).
* Xanthosine 5'-phosphate <=> Xanthosine. Xanthosine 5'-phosphate + H2O <=> Xanthosine + Orthophosphate (R02719, EC 3.1.3.5). Catalysed by 5'/3'-nucleotidase: surE (HM1_2558).
* Sulfate <=> Adenylyl sulfate. ATP + Sulfate <=> Diphosphate + Adenylyl sulfate (R00529, EC 2.7.7.4). Catalysed by bifunctional enzyme CysN/CysC: cysNC (HM1_1168); sulfate adenylyltransferase subunit 2: cysD (HM1_1167).
* L-Asparagine <=> L-Aspartate. ATP + L-Aspartate + L-Glutamine + H2O <=> AMP + Diphosphate + L-Asparagine + L-Glutamate (R00578, EC 6.3.5.4). Catalysed by asparagine synthase (glutamine-hydrolysing): asnB (HM1_0486).
* (S)-Lactate <=> Pyruvate. (S)-Lactate + NAD+ <=> Pyruvate + NADH + H+ (R00703, EC 1.1.1.27). Catalysed by L-lactate dehydrogenase: ldh (HM1_2756).
* Ethanol <=> Acetaldehyde. Ethanol + NAD+ <=> Acetaldehyde + NADH + H+ (R00754, EC 1.1.1.1). Catalysed by acetaldehyde dehydrogenase / alcohol dehydrogenase: adhE (HM1_2632).
* 5-Phosphoribosylamine <=> 5-Phospho-alpha-D-ribose 1-diphosphate. 5-Phosphoribosylamine + Diphosphate + L-Glutamate <=> L-Glutamine + 5-Phospho-alpha-D-ribose 1-diphosphate + H2O (R01072, EC 2.4.2.14). Catalysed by amidophosphoribosyltransferase: purF (HM1_3109).
* L-Leucine <=> 4-Methyl-2-oxopentanoate. L-Leucine + 2-Oxoglutarate <=> 4-Methyl-2-oxopentanoate + L-Glutamate (R01090, EC 2.6.1.42). Catalysed by branched-chain amino acid aminotransferase: ilvE.
* Butanoyl-CoA <=> Crotonoyl-CoA. Butanoyl-CoA + FAD <=> FADH2 + Crotonoyl-CoA (R01175, EC 1.3.8.1). Catalysed by butyryl-CoA dehydrogenase: HM1_0900.
* beta-D-Glucose <=> beta-D-Glucose 6-phosphate. ATP + beta-D-Glucose <=> ADP + beta-D-Glucose 6-phosphate (R01600, EC 2.7.1.1). Catalysed by hexokinase: HM1_0763.
* Apo-[acyl-carrier protein] <=> Acyl-carrier protein. CoA + Apo-[acyl-carrier protein] <=> Adenosine 3',5'-bisphosphate + Acyl-carrier protein (R01625, EC 2.7.8.7). Catalysed by holo-[acyl-carrier protein] synthase: acpS (HM1_1704).
* alpha-D-Glucose <=> alpha-D-Glucose 6-phosphate. ATP + alpha-D-Glucose <=> ADP + alpha-D-Glucose 6-phosphate (R01786, EC 2.7.1.1). Catalysed by hexokinase: HM1_0763.
* N-Acetylornithine <=> N-Acetyl-L-glutamate 5-semialdehyde. N-Acetylornithine + 2-Oxoglutarate <=> N-Acetyl-L-glutamate 5-semialdehyde + L-Glutamate (R02283, EC 2.6.1.11). Catalysed by acetylornithine/N-succinyldiaminopimelate aminotransferase: argD (HM1_1431).
* (S)-3-Hydroxybutanoyl-CoA <=> Crotonoyl-CoA. (S)-3-Hydroxybutanoyl-CoA <=> Crotonoyl-CoA + H2O (R03026, EC 4.2.1.150). Catalysed by short-chain-enoyl-CoA hydratase: crt (HM1_0893).
* (S)-2-Methylbutanoyl-CoA <=> 2-Methylbut-2-enoyl-CoA. (S)-2-Methylbutanoyl-CoA + Acceptor <=> 2-Methylbut-2-enoyl-CoA + Reduced acceptor (R03172, EC 1.3.8.1). Catalysed by butyryl-CoA dehydrogenase: HM1_0900.
* 5-Phosphoribosylamine <=> 5'-Phosphoribosylglycinamide. ATP + 5-Phosphoribosylamine + Glycine <=> ADP + Orthophosphate + 5'-Phosphoribosylglycinamide (R04144, EC 6.3.4.13). Catalysed by phosphoribosylamine---glycine ligase: purD (HM1_3105).
* 5'-Phosphoribosylglycinamide <=> 5'-Phosphoribosyl-N-formylglycinamide. 10-Formyltetrahydrofolate + 5'-Phosphoribosylglycinamide <=> Tetrahydrofolate + 5'-Phosphoribosyl-N-formylglycinamide (R04325, EC 2.1.2.2). Catalysed by phosphoribosylglycinamide formyltransferase 1: purN (HM1_3107).
* 5'-Phosphoribosyl-N-formylglycinamide <=> 2-(Formamido)-N1-(5'-phosphoribosyl)acetamidine. ATP + 5'-Phosphoribosyl-N-formylglycinamide + L-Glutamine + H2O <=> ADP + Orthophosphate + 2-(Formamido)-N1-(5'-phosphoribosyl)acetamidine + L-Glutamate (R04463, EC 6.3.5.3). Catalysed by phosphoribosylformylglycinamidine synthase: purL (HM1_2619); phosphoribosylformylglycinamidine synthase subunit PurS: purS (HM1_3110).
* 2-(Formamido)-N1-(5'-phosphoribosyl)acetamidine <=> Aminoimidazole ribotide. ATP + 2-(Formamido)-N1-(5'-phosphoribosyl)acetamidine <=> ADP + Orthophosphate + Aminoimidazole ribotide (R04208, EC 6.3.3.1). Catalysed by phosphoribosylformylglycinamidine cyclo-ligase: purM (HM1_3108).
* 5-Carboxyamino-1-(5-phospho-D-ribosyl)imidazole <=> 1-(5-Phospho-D-ribosyl)-5-amino-4-imidazolecarboxylate (R07405, EC 5.4.99.18). Catalysed by 5-(carboxyamino)imidazole ribonucleotide mutase: purE (HM1_3114).
* 1-(5-Phospho-D-ribosyl)-5-amino-4-imidazolecarboxylate <=> 1-(5'-Phosphoribosyl)-5-amino-4-(N-succinocarboxamide)-imidazole. ATP + 1-(5-Phospho-D-ribosyl)-5-amino-4-imidazolecarboxylate + L-Aspartate <=> ADP + Orthophosphate + 1-(5'-Phosphoribosyl)-5-amino-4-(N-succinocarboxamide)-imidazole (R04591, EC 6.3.2.6). Catalysed by phosphoribosylaminoimidazole-succinocarboxamide synthase: purC (HM1_3111).
* 1-(5'-Phosphoribosyl)-5-amino-4-(N-succinocarboxamide)-imidazole <=> 1-(5'-Phosphoribosyl)-5-amino-4-imidazolecarboxamide. 1-(5'-Phosphoribosyl)-5-amino-4-(N-succinocarboxamide)-imidazole <=> Fumarate + 1-(5'-Phosphoribosyl)-5-amino-4-imidazolecarboxamide (R04559, EC 4.3.2.2). Catalysed by adenylosuccinate lyase: purB (HM1_3112).
* 1-(5'-Phosphoribosyl)-5-amino-4-imidazolecarboxamide <=> 1-(5'-Phosphoribosyl)-5-formamido-4-imidazolecarboxamide. 10-Formyltetrahydrofolate + 1-(5'-Phosphoribosyl)-5-amino-4-imidazolecarboxamide <=> Tetrahydrofolate + 1-(5'-Phosphoribosyl)-5-formamido-4-imidazolecarboxamide (R04560, EC 2.1.2.3). Catalysed by phosphoribosylaminoimidazolecarboxamide formyltransferase / IMP cyclohydrolase: purH.
* 2-Octaprenyl-6-methoxy-1,4-benzoquinone <=> 2-Octaprenyl-3-methyl-6-methoxy-1,4-benzoquinone. 2-Octaprenyl-6-methoxy-1,4-benzoquinone + S-Adenosyl-L-methionine <=> 2-Octaprenyl-3-methyl-6-methoxy-1,4-benzoquinone + S-Adenosyl-L-homocysteine (R04990). Catalysed by demethylmenaquinone methyltransferase / 2-methoxy-6-polyprenyl-1,4-benzoquinol methylase: ubiE.
* Protochlorophyllide <=> Divinylprotochlorophyllide. Divinylprotochlorophyllide + 2 H+ <=> Protochlorophyllide (R06271). Catalysed by divinyl protochlorophyllide a 8-vinyl-reductase: bchJ (HM1_0693).
* Chlorophyllide <=> Protochlorophyllide. Chlorophyllide + Oxidized ferredoxin + 2 ADP + 2 Orthophosphate <=> Protochlorophyllide + Reduced ferredoxin + 2 ATP + 2 H2O (R06282, EC 1.3.7.7). Catalysed by light-independent protochlorophyllide reductase subunit L: bchL (HM1_0687); light-independent protochlorophyllide reductase subunit N: bchN (HM1_0686); light-independent protochlorophyllide reductase subunit B: bchB (HM1_0685).
* Chlorophyllide <=> Chlorophyll a. Chlorophyllide + Phytyl diphosphate <=> Chlorophyll a + Diphosphate (R06284, EC 2.5.1.62). Catalysed by chlorophyll/bacteriochlorophyll a synthase: bchG (HM1_0692).
* Chlorophyllide b <=> Chlorophyll b. Chlorophyllide b + Phytyl diphosphate <=> Chlorophyll b + Diphosphate (R09067, EC 2.5.1.62). Catalysed by chlorophyll/bacteriochlorophyll a synthase: bchG.
* Chlorophyllide <=> 3-Vinylbacteriochlorophyllide a. Chlorophyllide + 2 Reduced ferredoxin + ATP + H2O + 2 H+ <=> 3-Vinylbacteriochlorophyllide a + 2 Oxidized ferredoxin + ADP + Orthophosphate (R09053, EC 1.3.7.15). Catalysed by 3,8-divinyl chlorophyllide a/chlorophyllide a reductase subunit X: bchX (HM1_0659); 3,8-divinyl chlorophyllide a/chlorophyllide a reductase subunit Y: bchY (HM1_0654); 3,8-divinyl chlorophyllide a/chlorophyllide a reductase subunit Z: bchZ (HM1_0655).
* Bacteriochlorophyllide a <=> Geranylgeranyl bacteriochlorophyllide a. Geranylgeranyl diphosphate + Bacteriochlorophyllide a <=> Geranylgeranyl bacteriochlorophyllide a + Diphosphate (R11514, EC 2.5.1.133). Catalysed by chlorophyll/bacteriochlorophyll a synthase: bchG.
* 3-Hydroxyethylchlorophyllide a <=> 3-Hydroxyethylbacteriochlorophyllide a. 3-Hydroxyethylchlorophyllide a + 2 Reduced ferredoxin + ATP + H2O + 2 H+ <=> 3-Hydroxyethylbacteriochlorophyllide a + 2 Oxidized ferredoxin + ADP + Orthophosphate (R09060, EC 1.3.7.15). Catalysed by 3,8-divinyl chlorophyllide a/chlorophyllide a reductase subunit X: bchX; 3,8-divinyl chlorophyllide a/chlorophyllide a reductase subunit Y: bchY; 3,8-divinyl chlorophyllide a/chlorophyllide a reductase subunit Z: bchZ.
* UDP-glucose <=> D-Glucose 1-phosphate. UTP + D-Glucose 1-phosphate <=> Diphosphate + UDP-glucose (R00289, EC 2.7.7.9). Catalysed by UTP--glucose-1-phosphate uridylyltransferase: galU (HM1_1115).
* D-Fructose <=> D-Fructose 6-phosphate. ATP + D-Fructose <=> ADP + D-Fructose 6-phosphate (R00760, EC 2.7.1.1). Catalysed by hexokinase: HM1_0763.

Other genes on the map
* ppdK (HM1_2461): pyruvate, phosphate dikinase [K01006; EC 2.7.9.1]
* plsX (HM1_2161): fatty acid/phospholipid synthesis protein plsx [K03621; EC 2.3.1.274]
* HM1_2343: hydrolase, carbon-nitrogen family, putative [K12251; EC 3.5.1.53]

Modules complete in this genome
* Lysine biosynthesis, DAP aminotransferase pathway, aspartate => lysine (M00527)
* Valine/isoleucine biosynthesis, pyruvate => valine / 2-oxobutanoate => isoleucine (M00019)
* Cysteine biosynthesis, serine => cysteine (M00021)
* Tryptophan biosynthesis, chorismate => tryptophan (M00023)
* C10-C20 isoprenoid biosynthesis, bacteria (M00364)
* Histidine biosynthesis, PRPP => histidine (M00026)
* Pantothenate biosynthesis, valine/L-aspartate => pantothenate (M00119)
* Threonine biosynthesis, aspartate => homoserine => threonine (M00018)
* C5 isoprenoid biosynthesis, non-mevalonate pathway (M00096)
* Leucine biosynthesis, 2-oxoisovalerate => 2-oxoisocaproate (M00432)
* Heme biosynthesis, archaea, siroheme => heme (M00847)

Related pathways
* Glycolysis / Gluconeogenesis; Citrate cycle (TCA cycle); Pentose phosphate pathway; Ubiquinone and other terpenoid-quinone biosynthesis; Arginine biosynthesis; Purine metabolism; Alanine, aspartate and glutamate metabolism; Glycine, serine and threonine metabolism; Monobactam biosynthesis; Cysteine and methionine metabolism; Valine, leucine and isoleucine degradation; Valine, leucine and isoleucine biosynthesis; Lysine biosynthesis; Carbapenem biosynthesis; Histidine metabolism; Phenylalanine, tyrosine and tryptophan biosynthesis; Novobiocin biosynthesis; Starch and sucrose metabolism; Streptomycin biosynthesis; Glycerophospholipid metabolism; alpha-Linolenic acid metabolism; Glyoxylate and dicarboxylate metabolism; Butanoate metabolism; Riboflavin metabolism; Pantothenate and CoA biosynthesis; Porphyrin metabolism; Terpenoid backbone biosynthesis; Carotenoid biosynthesis; Biosynthesis of various plant secondary metabolites
